One subsystem of AGORA2 Leptotrichia wadei DSM 19758, a genome-scale metabolic model of Leptotrichia wadei DSM 19758, version 2.01: 4 reactions and 3 genes.
Reactions are grouped by the subsystem they have in other AGORA2 strains.

reaction | equation | compartment | EC | gene rule | PMID
Adenine Phosphoribosyltransferase | Adenine + 5-Phospho-alpha-D-ribose 1-diphosphate => AMP + Diphosphate | cytoplasm | 2.4.2.7, 2.4.2.8 | B055_RS0107885 | -
Guanine Phosphoribosyltransferase | Guanine + 5-Phospho-alpha-D-ribose 1-diphosphate => GMP + Diphosphate | cytoplasm | 2.4.2.22, 2.4.2.7, 2.4.2.8 | B055_RS0105200 | -
Hypoxanthine Phosphoribosyltransferase (Hypoxanthine) | Hypoxanthine + 5-Phospho-alpha-D-ribose 1-diphosphate => IMP + Diphosphate | cytoplasm | 2.4.2.8 | B055_RS0105200 | -
uracil phosphoribosyltransferase | 5-Phospho-alpha-D-ribose 1-diphosphate + uracil => Diphosphate + UMP | cytoplasm | 2.4.2.9 | unknown gene and B055_RS0110795 | -

Subsystem: Nucleotide salvage pathway